4359 (SBRG/Pseudomonas_putida_GEMs): Citric Acid Cycle
Organism: an organism or community that the file does not name
11 reactions and 14 genes.
The model file names no subsystems; reactions are grouped by the subsystem or pathway that their identifiers have in BiGG, VMH, KEGG or MetaCyc, so a group may be only a fragment of its pathway.

- Fumarate + H2O <=> L-Malate in the cytosol. fumarase (EC 4.2.1.2), encoded by PP_0897.
- L-Malate + NAD+ <=> H+ + NADH + Oxaloacetate in the cytosol. malate dehydrogenase (EC 1.1.1.37), encoded by mdh or 12633_00729.
- Acetyl-CoA + H2O + Oxaloacetate => Citrate + CoA + H+ in the cytosol. citrate synthase (EC 2.3.3.1, 2.3.3.16, 2.3.3.3), encoded by PP_4194.
- Citrate <=> Cis-Aconitate + H2O in the cytosol. aconitase half reaction A Citrate hydro lyase (EC 4.2.1.3), encoded by PP_2112.
- Cis-Aconitate + H2O <=> Isocitrate in the cytosol. aconitase half reaction B Isocitrate hydro lyase (EC 4.2.1.3), encoded by PP_2112.
- Isocitrate + NADP+ => 2-Oxoglutarate + CO2 + NADPH in the cytosol. isocitrate dehydrogenase NADP (EC 1.1.1.42), encoded by 12633_03614 or 12633_03615.
- 2-Oxoglutarate + CoA + NAD+ => CO2 + NADH + Succinyl-CoA in the cytosol. 2 Oxoglutarate dehydrogenase (EC 1.2.1.52, 1.2.4.2, 1.8.1.4), encoded by 12633_03788.
- ATP + CoA + Succinate <=> ADP + Phosphate + Succinyl-CoA in the cytosol. succinyl CoA synthetase ADP forming (EC 6.2.1.5), encoded by 12633_03785.
- Citrate => Isocitrate in the cytosol. Aconitate hydratase (EC 4.2.1.3), encoded by 12633_01880.
- L-Malate + Ubiquinone-8 => Oxaloacetate + Ubiquinol-8 in the cytosol. Malate dehydrogenase ubiquinone 8 as acceptor (EC 1.1.99.16), encoded by PP_0751 or PP_1251 or PP_2925.
- CoA + S Succinyldihydrolipoamide => Dihydrolipoamide + Succinyl-CoA in the cytosol. Oxoglutarate dehydrogenase (dihydrolipoamide S-succinyltransferase) (EC 2.3.1.61), encoded by PP_4188.

Genes: PP_2112, 12633_03788, PP_4194, PP_0897, 12633_03614, 12633_03615, mdh, 12633_00729, PP_0751, PP_1251, PP_2925, 12633_03785, PP_4188, 12633_01880